Genome-scale model of Yarrowia lipolytica W29 (yhong075-sketch/iyali26_gem): Riboflavin metabolism
Organism: Yarrowia lipolytica
11 reactions and 15 genes.

- D-ribulose 5-phosphate => formate + 2-hydroxy-3-oxobutyl phosphate in the cytoplasm. 3,4-dihydroxy-2-butanone-4-phosphate synthase (EC 4.1.99.12), encoded by YALI1_B12042g.
- 2-hydroxy-3-oxobutyl phosphate + 5-amino-6-(D-ribitylamino)uracil => 2 H2O + phosphate + 6,7-dimethyl-8-(1-D-ribityl)lumazine in the cytoplasm. riboflavin synthase (EC 2.5.1.78), encoded by YALI1_A12284g.
- 2 6,7-dimethyl-8-(1-D-ribityl)lumazine => riboflavin + 5-amino-6-(D-ribitylamino)uracil in the cytoplasm. riboflavin synthase (EC 2.5.1.9), encoded by YALI1_C01520g.
- ATP + riboflavin => ADP + FMN in the cytoplasm. riboflavin kinase (EC 2.7.1.26), encoded by COBRAProtein603.
- ATP + FMN => diphosphate + FAD in the cytoplasm. FMN adenylyltransferase (EC 2.7.7.2), encoded by YALI1_D33889g.
- FMN + H2O => phosphate + riboflavin in the extracellular. acid phosphatase (secreted) (EC 3.1.3.2), encoded by YALI1_C09285g or (YALI1_A12688g and COBRAProtein92 and YALI1_E38701g and COBRAProtein94 and YALI1_F30289g and YALI1_F33143g).
- 3 H2O + GTP => 2 H+_p+1 + formate + 2,5-diamino-4-hydroxy-6-(5-phosphoribosylamino)pyrimidine + diphosphate in the cytoplasm. GTP cyclohydrolase II (EC 3.5.4.25), encoded by YALI1_E02885g.
- 3 H+_p+1 + 2,5-diamino-4-hydroxy-6-(5-phosphoribosylamino)pyrimidine + NADPH => 2,5-diamino-6-(5-phosphono)ribitylamino-4(3H)-pyrimidinone + NADP(+)_C21H28N7O17P3 in the cytoplasm. 2,5-diamino-6-ribosylamino-4(3H)-pyrimidinone 5'-phosphate reductase (NADPH) (EC 1.1.1.302), encoded by YALI1_D08339g.
- H2O + 2,5-diamino-6-(5-phosphono)ribitylamino-4(3H)-pyrimidinone => 2 H+_p+1 + 5-amino-6-(5-phosphoribitylamino)uracil + ammonium in the cytoplasm. 2,5-diamino-6-ribitylamino-4(3H)-pyrimidinone 5'-phosphate deaminase (EC 3.5.4.-, 5.4.99.28), encoded by YALI1_F16069g.
- ATP + riboflavin => ADP + FMN in the mitochondria. riboflavin kinase (EC 2.7.1.26), encoded by COBRAProtein603.
- ATP + FMN => diphosphate + FAD in the mitochondria. FMN adenylyltransferase (EC 2.7.7.2), no gene assigned.

Genes: YALI1_F16069g, YALI1_D08339g, YALI1_B12042g, YALI1_C09285g, YALI1_A12688g, COBRAProtein92, YALI1_E38701g, COBRAProtein94, YALI1_F30289g, YALI1_F33143g, YALI1_D33889g, YALI1_E02885g, COBRAProtein603, YALI1_A12284g, YALI1_C01520g